Pathway: Valine, leucine and isoleucine degradation - Shewanella sp. Arc9-LZ
KEGG pathway shea00280
Organism: Shewanella sp. Arc9-LZ (Prokaryotes > Bacteria > other Gammaproteobacteria > Shewanella)
The steps and any description are KEGG's general ones. This genome's genes are matched to them by orthology.
Class: Metabolism > Amino acid metabolism

Leucine degradation, leucine => acetoacetate + acetyl-CoA (module M00036, complete in this genome):
Step 1: L-Leucine <=> 4-Methyl-2-oxopentanoate. L-Leucine + 2-Oxoglutarate <=> 4-Methyl-2-oxopentanoate + L-Glutamate (R01090, EC 2.6.1.42). Catalysed by branched-chain amino acid aminotransferase: GUY17_02165.
Step 2: 4-Methyl-2-oxopentanoate + Enzyme N6-(lipoyl)lysine => [Dihydrolipoyllysine-residue (2-methylpropanoyl)transferase] S-(3-methylbutanoyl)dihydrolipoyllysine. 4-Methyl-2-oxopentanoate + Thiamin diphosphate <=> 3-Methyl-1-hydroxybutyl-ThPP + CO2 (R07601, EC 1.2.4.4). Catalysed by 2-oxoisovalerate dehydrogenase E1 component subunit alpha: GUY17_10140; 2-oxoisovalerate dehydrogenase E1 component subunit beta: GUY17_10145. Then: 3-Methyl-1-hydroxybutyl-ThPP + Enzyme N6-(lipoyl)lysine <=> [Dihydrolipoyllysine-residue (2-methylpropanoyl)transferase] S-(3-methylbutanoyl)dihydrolipoyllysine + Thiamin diphosphate (R07602, EC 1.2.4.4). Catalysed by 2-oxoisovalerate dehydrogenase E1 component subunit alpha: GUY17_10140; 2-oxoisovalerate dehydrogenase E1 component subunit beta: GUY17_10145.
Step 3: [Dihydrolipoyllysine-residue (2-methylpropanoyl)transferase] S-(3-methylbutanoyl)dihydrolipoyllysine => 3-Methylbutanoyl-CoA + Enzyme N6-(dihydrolipoyl)lysine. 3-Methylbutanoyl-CoA + Enzyme N6-(dihydrolipoyl)lysine <=> CoA + [Dihydrolipoyllysine-residue (2-methylpropanoyl)transferase] S-(3-methylbutanoyl)dihydrolipoyllysine (R04097, EC 2.3.1.168). Catalysed by 2-oxoisovalerate dehydrogenase E2 component (dihydrolipoyl transacylase): GUY17_10150.
Step 4: Enzyme N6-(dihydrolipoyl)lysine => Enzyme N6-(lipoyl)lysine. Enzyme N6-(dihydrolipoyl)lysine + NAD+ <=> Enzyme N6-(lipoyl)lysine + NADH + H+ (R07618, EC 1.8.1.4). Catalysed by dihydrolipoyl dehydrogenase: lpdA (GUY17_19560).
Step 5: From the product of step 3: 3-Methylbutanoyl-CoA => 3-Methylcrotonyl-CoA. 3-Methylbutanoyl-CoA + FAD <=> 3-Methylcrotonyl-CoA + FADH2 (R04095, EC 1.3.8.4, 1.3.8.7). Catalysed by acyl-CoA dehydrogenase: GUY17_10900, GUY17_11850; isovaleryl-CoA dehydrogenase: GUY17_14635.
Step 6: 3-Methylcrotonyl-CoA => 3-Methylglutaconyl-CoA. ATP + 3-Methylcrotonyl-CoA + HCO3- <=> ADP + Orthophosphate + 3-Methylglutaconyl-CoA (R04138, EC 6.4.1.4). Catalysed by 3-methylcrotonyl-CoA carboxylase alpha subunit: GUY17_14650; 3-methylcrotonyl-CoA carboxylase beta subunit: GUY17_14640.
Step 7: 3-Methylglutaconyl-CoA <=> (S)-3-Hydroxy-3-methylglutaryl-CoA. (S)-3-Hydroxy-3-methylglutaryl-CoA <=> 3-Methylglutaconyl-CoA + H2O (R02085, EC 4.2.1.18). Catalysed by methylglutaconyl-CoA hydratase: GUY17_14645.
Step 8: (S)-3-Hydroxy-3-methylglutaryl-CoA => Acetoacetate. (S)-3-Hydroxy-3-methylglutaryl-CoA <=> Acetyl-CoA + Acetoacetate (R01360, EC 4.1.3.4). Catalysed by hydroxymethylglutaryl-CoA lyase: GUY17_14655.

Further reactions:
* L-Leucine <=> 4-Methyl-2-oxopentanoate. L-Leucine + H2O + NAD+ <=> 4-Methyl-2-oxopentanoate + Ammonia + NADH + H+ (R01088, EC 1.4.1.9). Catalysed by leucine dehydrogenase: GUY17_12105.
* 3-Methyl-2-oxobutanoic acid + Thiamin diphosphate => 2-Methyl-1-hydroxypropyl-ThPP. 3-Methyl-2-oxobutanoic acid + Thiamin diphosphate <=> 2-Methyl-1-hydroxypropyl-ThPP + CO2 (R07599, EC 1.2.4.4). Catalysed by 2-oxoisovalerate dehydrogenase E1 component subunit alpha: GUY17_10140; 2-oxoisovalerate dehydrogenase E1 component subunit beta: GUY17_10145.
* 2-Methyl-1-hydroxypropyl-ThPP + Enzyme N6-(lipoyl)lysine <=> [Dihydrolipoyllysine-residue (2-methylpropanoyl)transferase] S-(2-methylpropanoyl)dihydrolipoyllysine + Thiamin diphosphate (R07600, EC 1.2.4.4). Catalysed by 2-oxoisovalerate dehydrogenase E1 component subunit alpha: GUY17_10140; 2-oxoisovalerate dehydrogenase E1 component subunit beta: GUY17_10145.
* (S)-3-Methyl-2-oxopentanoic acid + Thiamin diphosphate => 2-Methyl-1-hydroxybutyl-ThPP. (S)-3-Methyl-2-oxopentanoic acid + Thiamin diphosphate <=> 2-Methyl-1-hydroxybutyl-ThPP + CO2 (R07603, EC 1.2.4.4). Catalysed by 2-oxoisovalerate dehydrogenase E1 component subunit alpha: GUY17_10140; 2-oxoisovalerate dehydrogenase E1 component subunit beta: GUY17_10145.
* Enzyme N6-(lipoyl)lysine + 2-Methyl-1-hydroxybutyl-ThPP => [Dihydrolipoyllysine-residue (2-methylpropanoyl)transferase] S-(2-methylbutanoyl)dihydrolipoyllysine + Thiamin diphosphate. 2-Methyl-1-hydroxybutyl-ThPP + Enzyme N6-(lipoyl)lysine <=> [Dihydrolipoyllysine-residue (2-methylpropanoyl)transferase] S-(2-methylbutanoyl)dihydrolipoyllysine + Thiamin diphosphate (R07604, EC 1.2.4.4). Catalysed by 2-oxoisovalerate dehydrogenase E1 component subunit alpha: GUY17_10140; 2-oxoisovalerate dehydrogenase E1 component subunit beta: GUY17_10145.
* [Dihydrolipoyllysine-residue (2-methylpropanoyl)transferase] S-(2-methylbutanoyl)dihydrolipoyllysine => (S)-2-Methylbutanoyl-CoA + Enzyme N6-(dihydrolipoyl)lysine. (S)-2-Methylbutanoyl-CoA + Enzyme N6-(dihydrolipoyl)lysine <=> CoA + [Dihydrolipoyllysine-residue (2-methylpropanoyl)transferase] S-(2-methylbutanoyl)dihydrolipoyllysine (R03174, EC 2.3.1.168). Catalysed by 2-oxoisovalerate dehydrogenase E2 component (dihydrolipoyl transacylase): GUY17_10150.
* (S)-2-Methylbutanoyl-CoA => 2-Methylbut-2-enoyl-CoA. (S)-2-Methylbutanoyl-CoA + Acceptor <=> 2-Methylbut-2-enoyl-CoA + Reduced acceptor (R03172, EC 1.3.8.7). Catalysed by acyl-CoA dehydrogenase: GUY17_10900, GUY17_11850.
* 2-Methylbut-2-enoyl-CoA => (2S,3S)-3-Hydroxy-2-methylbutanoyl-CoA. (2S,3S)-3-Hydroxy-2-methylbutanoyl-CoA <=> 2-Methylbut-2-enoyl-CoA + H2O (R04204, EC 4.2.1.17). Catalysed by 3-hydroxyacyl-CoA dehydrogenase / enoyl-CoA hydratase / 3-hydroxybutyryl-CoA epimerase: fadJ (GUY17_14300); 3-hydroxyacyl-CoA dehydrogenase / enoyl-CoA hydratase / 3-hydroxybutyryl-CoA epimerase / enoyl-CoA isomerase: fadB (GUY17_00065).
* (2S,3S)-3-Hydroxy-2-methylbutanoyl-CoA <=> 2-Methylacetoacetyl-CoA. (2S,3S)-3-Hydroxy-2-methylbutanoyl-CoA + NAD+ <=> 2-Methylacetoacetyl-CoA + NADH + H+ (R04203, EC 1.1.1.35). Catalysed by 3-hydroxyacyl-CoA dehydrogenase / enoyl-CoA hydratase / 3-hydroxybutyryl-CoA epimerase: fadJ; 3-hydroxyacyl-CoA dehydrogenase / enoyl-CoA hydratase / 3-hydroxybutyryl-CoA epimerase / enoyl-CoA isomerase: fadB.
* 2-Methylacetoacetyl-CoA => Propanoyl-CoA + Acetyl-CoA. Propanoyl-CoA + Acetyl-CoA <=> CoA + 2-Methylacetoacetyl-CoA (R00927, EC 2.3.1.16). Catalysed by acetyl-CoA acyltransferase: fadA (GUY17_00060), GUY17_10870, fadI (GUY17_14305).
* Acetyl-CoA <=> Acetoacetyl-CoA. 2 Acetyl-CoA <=> CoA + Acetoacetyl-CoA (R00238, EC 2.3.1.16, 2.3.1.9). Catalysed by acetyl-CoA C-acetyltransferase: GUY17_13675; acetyl-CoA acyltransferase: fadA, GUY17_10870, fadI.
* [Dihydrolipoyllysine-residue (2-methylpropanoyl)transferase] S-(2-methylpropanoyl)dihydrolipoyllysine => 2-Methylpropanoyl-CoA + Enzyme N6-(dihydrolipoyl)lysine. 2-Methylpropanoyl-CoA + Enzyme N6-(dihydrolipoyl)lysine <=> CoA + [Dihydrolipoyllysine-residue (2-methylpropanoyl)transferase] S-(2-methylpropanoyl)dihydrolipoyllysine (R02662, EC 2.3.1.168). Catalysed by 2-oxoisovalerate dehydrogenase E2 component (dihydrolipoyl transacylase): GUY17_10150.
* 2-Methylpropanoyl-CoA => 2-Methylprop-2-enoyl-CoA. 2-Methylpropanoyl-CoA + Acceptor <=> 2-Methylprop-2-enoyl-CoA + Reduced acceptor (R02661, EC 1.3.8.7). Catalysed by acyl-CoA dehydrogenase: GUY17_10900, GUY17_11850.
* 2-Methylprop-2-enoyl-CoA => (S)-3-Hydroxyisobutyryl-CoA. 2-Methylprop-2-enoyl-CoA + H2O <=> (S)-3-Hydroxyisobutyryl-CoA (R04224, EC 4.2.1.17). Catalysed by 3-hydroxyacyl-CoA dehydrogenase / enoyl-CoA hydratase / 3-hydroxybutyryl-CoA epimerase: fadJ; 3-hydroxyacyl-CoA dehydrogenase / enoyl-CoA hydratase / 3-hydroxybutyryl-CoA epimerase / enoyl-CoA isomerase: fadB.
* (S)-3-Hydroxyisobutyrate <=> (S)-Methylmalonate semialdehyde. (S)-3-Hydroxyisobutyrate + NAD+ <=> (S)-Methylmalonate semialdehyde + NADH + H+ (R05066, EC 1.1.1.31). Catalysed by 3-hydroxyisobutyrate dehydrogenase: mmsB (GUY17_13650).
* 3-Methylcrotonyl-CoA <=> 3-Hydroxyisovaleryl-CoA. 3-Hydroxyisovaleryl-CoA <=> 3-Methylcrotonyl-CoA + H2O (R04137, EC 4.2.1.17). Catalysed by 3-hydroxyacyl-CoA dehydrogenase / enoyl-CoA hydratase / 3-hydroxybutyryl-CoA epimerase: fadJ; 3-hydroxyacyl-CoA dehydrogenase / enoyl-CoA hydratase / 3-hydroxybutyryl-CoA epimerase / enoyl-CoA isomerase: fadB.
* L-Valine <=> 3-Methyl-2-oxobutanoic acid. L-Valine + 2-Oxoglutarate <=> 3-Methyl-2-oxobutanoic acid + L-Glutamate (R01214, EC 2.6.1.42). Catalysed by branched-chain amino acid aminotransferase: GUY17_02165.
* L-Valine <=> 3-Methyl-2-oxobutanoic acid. L-Valine + H2O + NAD+ <=> 3-Methyl-2-oxobutanoic acid + Ammonia + NADH + H+ (R01434, EC 1.4.1.9). Catalysed by leucine dehydrogenase: GUY17_12105.
* 2-Methyl-3-oxopropanoate => Propanoyl-CoA. 2-Methyl-3-oxopropanoate + CoA + NAD+ <=> Propanoyl-CoA + CO2 + NADH + H+ (R00922, EC 1.2.1.27). Catalysed by malonate-semialdehyde dehydrogenase (acetylating) / methylmalonate-semialdehyde dehydrogenase: GUY17_13670, GUY17_16140.
* L-Isoleucine <=> (S)-3-Methyl-2-oxopentanoic acid. L-Isoleucine + 2-Oxoglutarate <=> (S)-3-Methyl-2-oxopentanoic acid + L-Glutamate (R02199, EC 2.6.1.42). Catalysed by branched-chain amino acid aminotransferase: GUY17_02165.
* L-3-Aminoisobutanoate <=> (S)-Methylmalonate semialdehyde. L-Alanine + (S)-Methylmalonate semialdehyde <=> Pyruvate + L-3-Aminoisobutanoate (R04187, EC 2.6.1.18). Catalysed by beta-alanine--pyruvate transaminase: GUY17_16135.
* L-3-Aminoisobutanoate <=> (S)-Methylmalonate semialdehyde. L-3-Aminoisobutanoate + 2-Oxoglutarate <=> (S)-Methylmalonate semialdehyde + L-Glutamate (R04188, EC 2.6.1.22). Catalysed by 4-aminobutyrate aminotransferase / (S)-3-amino-2-methylpropionate transaminase / 5-aminovalerate transaminase: gabT (GUY17_16050).

Other genes on the map:
* GUY17_14660: CoA transferase subunit
* GUY17_14665: CoA transferase subunit

Modules complete in this genome:
* Leucine degradation, leucine => acetoacetate + acetyl-CoA (M00036)
